kegg_model (ArnaudBelcour/kegg2bipartitegraph): Molybdenum cofactor biosynthesis, GTP => molybdenum cofactor
Organism: an organism or community that the file does not name
5 reactions and 9 genes.

1. GTP 3',8-cyclase [(8S)-3',8-cyclo-7,8-dihydroguanosine 5'-triphosphate-forming]
   GTP + S-Adenosyl-L-methionine + Reduced acceptor => (8S)-3',8-Cyclo-7,8-dihydroguanosine 5'-triphosphate + 5'-Deoxyadenosine + L-Methionine + Acceptor  (cytosol)
   Genes: K03639 or K20967

2. (8S)-3',8-cyclo-7,8-dihydroguanosine 5'-triphosphate lyase (cyclic pyranopterin phosphate-forming)
   (8S)-3',8-Cyclo-7,8-dihydroguanosine 5'-triphosphate + H2O => Precursor Z + Diphosphate  (cytosol)
   Genes: K03637 or K20967

3. thiocarboxylated molybdopterin synthase:cyclic pyranopterin phosphate sulfurtransferase
   Precursor Z + 2 Thiocarboxy-[sulfur-carrier protein] => Molybdopterin + 2 Sulfur-carrier protein  (cytosol)
   Genes: K03635 or K21142

4. ATP:molybdopterin adenylyltransferase
   ATP + Molybdopterin => Diphosphate + Adenylated molybdopterin  (cytosol)
   Genes: K03638 or K03831 or K15376

5. adenylyl-molybdopterin:molybdate molybdate transferase (AMP-forming)
   Adenylated molybdopterin + Molybdate => Molybdoenzyme molybdenum cofactor + AMP + H2O  (cytosol)
   Genes: K03750 or K15376